Histidine metabolism - Psychrobacter sp. P2G3
KEGG pathway pspg00340
Organism: Psychrobacter sp. P2G3 (Prokaryotes > Bacteria > other Gammaproteobacteria > Psychrobacter)
Projected from a reference pathway through KEGG orthologs, so not all of it need apply to this organism.
Class: Metabolism > Amino acid metabolism

Histidine biosynthesis, PRPP => histidine (module M00026, complete in this genome)
(1) 5-Phospho-alpha-D-ribose 1-diphosphate <=> 1-(5-Phospho-D-ribosyl)-ATP. 1-(5-Phospho-D-ribosyl)-ATP + Diphosphate <=> ATP + 5-Phospho-alpha-D-ribose 1-diphosphate (R01071, EC 2.4.2.17). Catalysed by ATP phosphoribosyltransferase: hisG (AK823_12065); ATP phosphoribosyltransferase regulatory subunit: AK823_04735.
(2) 1-(5-Phospho-D-ribosyl)-ATP => Phosphoribosyl-AMP. 1-(5-Phospho-D-ribosyl)-ATP + H2O <=> Phosphoribosyl-AMP + Diphosphate (R04035, EC 3.6.1.31). Catalysed by phosphoribosyl-AMP cyclohydrolase / phosphoribosyl-ATP pyrophosphohydrolase: AK823_12610.
(3) Phosphoribosyl-AMP => 5-(5-Phospho-D-ribosylaminoformimino)-1-(5-phosphoribosyl)-imidazole-4-carboxamide. Phosphoribosyl-AMP + H2O <=> 5-(5-Phospho-D-ribosylaminoformimino)-1-(5-phosphoribosyl)-imidazole-4-carboxamide (R04037, EC 3.5.4.19). Catalysed by phosphoribosyl-AMP cyclohydrolase / phosphoribosyl-ATP pyrophosphohydrolase: AK823_12610.
(4) 5-(5-Phospho-D-ribosylaminoformimino)-1-(5-phosphoribosyl)-imidazole-4-carboxamide <=> N-(5'-Phospho-D-1'-ribulosylformimino)-5-amino-1-(5''-phospho-D-ribosyl)-4-imidazolecarboxamide (R04640, EC 5.3.1.16). Catalysed by phosphoribosylformimino-5-aminoimidazole carboxamide ribotide isomerase: AK823_13315.
(5) N-(5'-Phospho-D-1'-ribulosylformimino)-5-amino-1-(5''-phospho-D-ribosyl)-4-imidazolecarboxamide => D-erythro-1-(Imidazol-4-yl)glycerol 3-phosphate. N-(5'-Phospho-D-1'-ribulosylformimino)-5-amino-1-(5''-phospho-D-ribosyl)-4-imidazolecarboxamide + L-Glutamine <=> D-erythro-1-(Imidazol-4-yl)glycerol 3-phosphate + 1-(5'-Phosphoribosyl)-5-amino-4-imidazolecarboxamide + L-Glutamate (R04558, EC 4.3.2.10). Catalysed by imidazole glycerol-phosphate synthase subunit HisF: AK823_13080; imidazole glycerol-phosphate synthase subunit HisH: hisH (AK823_13410).
(6) D-erythro-1-(Imidazol-4-yl)glycerol 3-phosphate => 3-(Imidazol-4-yl)-2-oxopropyl phosphate. D-erythro-1-(Imidazol-4-yl)glycerol 3-phosphate <=> 3-(Imidazol-4-yl)-2-oxopropyl phosphate + H2O (R03457, EC 4.2.1.19). Catalysed by imidazoleglycerol-phosphate dehydratase: AK823_13420.
(7) 3-(Imidazol-4-yl)-2-oxopropyl phosphate <=> L-Histidinol phosphate. L-Histidinol phosphate + 2-Oxoglutarate <=> 3-(Imidazol-4-yl)-2-oxopropyl phosphate + L-Glutamate (R03243, EC 2.6.1.9). Catalysed by histidinol-phosphate aminotransferase: AK823_06615, AK823_09455, AK823_09460, AK823_12055.
(8) L-Histidinol phosphate => L-Histidinol. L-Histidinol phosphate + H2O <=> L-Histidinol + Orthophosphate (R03013, EC 3.1.3.15). Catalysed by histidinol-phosphatase: AK823_04485.
(9) L-Histidinol => L-Histidinal. L-Histidinol + NAD+ <=> L-Histidinal + NADH + H+ (R03012, EC 1.1.1.23). Catalysed by histidinol dehydrogenase: AK823_12060.
(10) L-Histidinal => L-Histidine. L-Histidinal + H2O + NAD+ <=> L-Histidine + NADH + H+ (R01163, EC 1.1.1.23). Catalysed by histidinol dehydrogenase: AK823_12060.

Histidine degradation, histidine => N-formiminoglutamate => glutamate (module M00045, complete in this genome)
(1) L-Histidine => Urocanate. L-Histidine <=> Urocanate + Ammonia (R01168, EC 4.3.1.3). Catalysed by histidine ammonia-lyase: AK823_10030.
(2) Urocanate => 4-Imidazolone-5-propanoate. 4-Imidazolone-5-propanoate <=> Urocanate + H2O (R02914, EC 4.2.1.49). Catalysed by urocanate hydratase: AK823_10020.
(3) 4-Imidazolone-5-propanoate => N-Formimino-L-glutamate. 4-Imidazolone-5-propanoate + H2O <=> N-Formimino-L-glutamate (R02288, EC 3.5.2.7). Catalysed by imidazolonepropionase: AK823_10040.
(4) N-Formimino-L-glutamate => N-Formyl-L-glutamate. Reaction R02286. No gene is listed for this step.
(5) N-Formyl-L-glutamate => L-Glutamate. Reaction R00525. No gene is listed for this step.
- Alternative to steps 4-5: N-Formimino-L-glutamate => L-Glutamate. N-Formimino-L-glutamate + H2O <=> L-Glutamate + Formamide (R02285, EC 3.5.3.8). Catalysed by formiminoglutamase: AK823_10035.

Further reactions
- L-Glutamate + L-Cysteine => gamma-L-Glutamyl-L-cysteine. ATP + L-Glutamate + L-Cysteine <=> ADP + Orthophosphate + gamma-L-Glutamyl-L-cysteine (R00894, EC 6.3.2.2). Catalysed by glutamate---cysteine ligase: AK823_00235.
- Imidazole-4-acetaldehyde => Imidazole-4-acetate. Imidazole-4-acetaldehyde + NAD+ + H2O <=> Imidazole-4-acetate + NADH + H+ (R04065, EC 1.2.1.3). Catalysed by aldehyde dehydrogenase (NAD+): AK823_05680.
- N-Methylhistamine => Methylimidazole acetaldehyde. N-Methylhistamine + H2O + Oxygen <=> Methylimidazole acetaldehyde + Ammonia + Hydrogen peroxide (R04674, EC 1.4.3.4). Catalysed by monoamine oxidase: AK823_07630, AK823_07645.

Modules complete in this genome
- Histidine biosynthesis, PRPP => histidine (M00026)
- Histidine degradation, histidine => N-formiminoglutamate => glutamate (M00045)
